Porphyrin and chlorophyll metabolism in Gardnerella vaginalis
Subsystem of 2702.525 (emmamglass/bacterialvaginosis_interactions), a genome-scale metabolic model of Gardnerella vaginalis. It holds 8 reactions and 10 genes.
The model file names no subsystems; reactions are grouped by the subsystem or pathway that their identifiers have in BiGG, VMH, KEGG or MetaCyc, so a group may be only a fragment of its pathway.
The model names genes by KEGG entries, such as ckp:ckrop_1905. These are probably homologs, not this organism's own genes.

reaction | equation | compartment | EC | gene rule | PMID
rxn38136_c: (S)-4-Amino-5-oxopentanoate 4,5-aminomutase | L-Glutamate1-semialdehyde <=> 5-Aminolevulinate | cytosol | 5.4.3.8 | ckp:ckrop_1905 | -
rxn37661_c: Anaerobic Cobalt Chelatase | Co2+ + Sirohydrochlorin <=> Cobalt-precorrin 2 + 2 H+ | cytosol | 4.99.1.3 | kal:KALB_1452 | -
rxn38539_c: Magnesium-protoporphyrin IX chelatase | Mg + Protoporphyrin + H2O + ATP <=> Mg-protoporphyrin IX + ADP + Phosphate + 3 H+ | cytosol | 6.6.1.1 | ssan:NX02_18490 or mka:MK0192 | -
rxn07587_c: S-Adenosyl-L-Methionine:Cobalt-Precorrin-5B (C1)-Methyltransferase | Cobalt-precorrin 5B + S-Adenosyl-L-methionine <=> Cobalt-precorrin 6 + S-Adenosyl-homocysteine + H+ | cytosol | 2.1.1.195 | fpr:FP2_02770 or pth:PTH_0951 or fpra:CG447_11805 | -
rxn32318_c: Coproporphyrinogen-Iii:S-Adenosyl-L-Methionine Oxidoreductase(Decarboxylating) | CoproporphyrinogenIII + 2 S-Adenosyl-L-methionine <=> ProtoporphyrinogenIX + 2 5'-Deoxyadenosine + 2 CO2 + 2 L-Methionine | cytosol | 1.3.98.3, 1.3.99.22 | sth:STH483 | -
rxn03540_c: adenosylcobyric acid synthase (glutamine-hydrolysing) | Adenosyl cobyrinate diamide + 4 H2O + 4 ATP + 4 L-Glutamine <=> Adenosylcobyric acid + 4 ADP + 4 Phosphate + 4 L-Glutamate + 4 H+ | cytosol | 6.3.5.10 | dor:Desor_2793 | -
rxn15923_c: 3-vinylbacteriochlorophyllide-a:ferredoxin oxidoreductase | Chlorophyllide + 2 H+ + Reducedferredoxin <=> 2-deacetyl-2-vinyl bacteriochlorophyllide a + Oxidizedferredoxin | cytosol | - | paa:Paes_1535 | -
rxn15930_c: 3-hydroxyethylbacteriochlorophyllide-a:ferredoxin oxidoreductase | 2-devinyl-2-hydroxyethylchlorophyllide a + 2 H+ + Reducedferredoxin <=> 3-Hydroxyethylbacteriochlorophyllide a + Oxidizedferredoxin | cytosol | - | paa:Paes_1535 | -